Gut microbiome atlas model msp_0593: Fructose and mannose metabolism
Organism: Bacteroidales bacterium CIM:MAG 858 (metagenomic species pangenome msp_0593)
9 reactions.
The model file names no subsystems; reactions are grouped by the subsystem or pathway that their identifiers have in BiGG, VMH, KEGG or MetaCyc, so a group may be only a fragment of its pathway.

1. alpha-D-Glucose:NADP+ 1-oxidoreductase (rxn01310), EC 1.1.1.21
   NADPH + D-Glucose + H+ => NADP + Sorbitol  (cytosol)

2. D-Mannose 6-phosphate 1,6-phosphomutase (rxn01329), EC 5.4.2.8
   D-mannose-6-phosphate <=> D-Mannose1-phosphate  (cytosol)

3. GTP:alpha-D-mannose-1-phosphate guanylyltransferase (rxn00641), EC 2.7.7.13
   GTP + D-Mannose1-phosphate <=> PPi + GDP-mannose  (cytosol)

4. GDPmannose 4,6-hydro-lyase (rxn00642), EC 4.2.1.47
   GDP-mannose => H2O + GDP-4-dehydro-D-rhamnose  (cytosol)

5. L-Rhamnose ketol-isomerase (rxn01761), EC 5.3.1.14
   L-Rhamnose <=> L-Rhamnulose  (cytosol)

6. ATP:L-rhamnulose 1-phosphotransferase (rxn02161), EC 2.7.1.5
   ATP + L-Rhamnulose <=> ADP + L-Rhamnulose 1-phosphate  (cytosol)

7. L-Rhamnulose-1-phosphate lactaldehyde-lyase (rxn01621), EC 4.1.2.19
   L-Rhamnulose 1-phosphate <=> Glycerone-phosphate + L-Lactaldehyde  (cytosol)

8. D-Fructose 1-phosphate D-glyceraldehyde-3-phosphate-lyase (rxn01870), EC 4.1.2.13
   D-fructose-1-phosphate => Glycerone-phosphate + D-Glyceraldehyde  (cytosol)

9. rxn02313, EC 1.1.1.-
   NADPH + H+ + L-Sorbose 1P => NADP + Sorbitol 6-phosphate  (cytosol)